One subsystem of Ralstonia solanacearum (kerima01/FluxAnalysis_Ralstonia), a genome-scale metabolic model of Ralstonia solanacearum: 16 reactions and 24 genes.

1. nitrilase
   2 H2O + Benzonitrile → Ammonium + Benzoate  (cytoplasm)
   Genes: RSc1823 or RSc2658

2. benzoate CoA ligase
   ATP + Coenzyme_A + Benzoate → Diphosphate + AMP + Benzoyl_CoA  (cytoplasm)
   Genes: RSp0037

3. protocatechuate 3 4 dioxygenase
   Dioxygen + Gallate → H2O + proton H + 2 Pyrone 4 6 dicarboxylate  (cytoplasm)
   Genes: RSc1441 and RSc1442

4. 2 hydroxy 3 carboxy muconic semialdehyde decarboxylase
   2 hydroxy 3 carboxy muconic semialdehyde + proton H → CO2 + 2 Hydroxymuconate semialdehyde  (cytoplasm)
   Genes: RSp0889

5. 3 carboxy cis cis muconate cycloisomerase, EC 5.5.1.2
   proton H + cis cis Butadiene 1 2 4 tricarboxylate ⇌ 4_Carboxymuconolactone  (cytoplasm)
   Genes: RSc2251

6. 4 carboxymuconolacto ne decarboxylase
   proton H + 4_Carboxymuconolactone ⇌ 2 Oxo 2 3 dihydrofuran 5 acetate + CO2  (cytoplasm)
   Genes: RSc2249 or RSp1472

7. 4 Carboxymethylbut 3 en 4 olide enol lactonohydrolase
   H2O + 2 Oxo 2 3 dihydrofuran 5 acetate → proton H + 3_Oxoadipate  (cytoplasm)
   Genes: RSc0298 or RSc2250

8. 3 oxoadipate CoA transferase, EC 2.8.3.6
   3_Oxoadipate + Succinyl_CoA ⇌ Succinate + 3 Oxoadipyl CoA  (cytoplasm)
   Genes: RSc2253 and RSc2254

9. 3 oxoadipyl CoA thiolase, EC 2.3.1.16, 2.3.1.174
   Coenzyme_A + 3 Oxoadipyl CoA → Succinyl_CoA + Acetyl_CoA  (cytoplasm)
   Genes: RSc2252

10. 4 hydroxybenzoate NADPH oxygen oxidoreductase 3 hydroxylating, EC 1.14.13.2, 1.14.13.33
   proton H + Dioxygen + 4_Hydroxybenzoate + Nicotinamide adenine dinucleotide phosphate reduced → H2O + NADP+ + 3 4 Dihydroxybenzoate  (cytoplasm)
   Genes: RSc2242

11. protocatechuate 3 4 dioxygenase, EC 1.13.11.3
   3 4 Dihydroxybenzoate + Dioxygen → cis cis Butadiene 1 2 4 tricarboxylate + 2 proton H  (cytoplasm)
   Genes: RSc1441 and RSc1442

12. glutaryl CoA dehydrogenase
   Glutaryl_CoA + Electron transfer flavoprotein oxidized → Electron transfer flavoprotein reduced + Glutaconyl 1 CoA  (cytoplasm)
   Genes: (RSp0060 and RSp0061 and RSc0756) or (RSc0924 and RSc0756 and RSc0923)

13. 4 hydroxybenzoyl CoA thioesterase
   H2O + 4 Hydroxybenzoyl CoA → proton H + 4_Hydroxybenzoate + Coenzyme_A  (cytoplasm)
   Genes: RSc1827 or RSp0038

14. 2 aminobenzoate CoA ligase
   Anthranilate + ATP + Coenzyme_A → Diphosphate + AMP + Anthranilyl_CoA  (cytoplasm)
   Genes: RSp0037

15. acylphosphatase
   H2O + Benzoyl_phosphate → Phosphate + proton H + Benzoate  (cytoplasm)
   Genes: RSc3370

16. 2 3 dihydroxybenzoate 3 4 dioxygenase
   2 3 Dihydroxybenzoate + Dioxygen → 2 hydroxy 3 carboxy muconic semialdehyde + proton H  (cytoplasm)
   Genes: RSp0888

Genes: RSp0889, RSc0298, RSc2250, RSc2253, RSc2254, RSc2251, RSc1823, RSc2658, RSc1441, RSc1442, RSp0037, RSc2252, RSp0060, RSp0061, RSc0756, RSc0924, RSc0923, RSc1827, RSp0038, RSc2242, RSc2249, RSp1472, RSc3370, RSp0888

Subsystem: Benzoate degradation